Unified Creole Potato Metabolic Model (oquinterol/GEMs-Phureja-Creole): Histidine metabolism
Organism: an organism or community that the file does not name
10 reactions and 6 genes.
The model file names no subsystems; reactions are grouped by the subsystem or pathway that their identifiers have in BiGG, VMH, KEGG or MetaCyc, so a group may be only a fragment of its pathway.

1. 1-(5-Phospho-D-ribosyl)-ATP:pyrophosphate phosphoribosyl-transferase (rxn00789_d0), EC 2.4.2.17
   PPi + H+ + Phosphoribosyl-ATP <-> ATP + PRPP  (d0)

2. 5-Amino-2-oxopentanoate:2-oxoglutarate aminotransferase (rxn02320_d0), EC 2.6.1.9
   2-Oxoglutarate + L-histidinol-phosphate <-> L-Glutamate + imidazole acetol-phosphate  (d0)
   Genes: HPA1 [g182592.t1] or HPA1 [g183190.t1] or HPA1 [g48991.t1]

3. Imidazole-glycerol-3-phosphate synthase (rxn03135_d0), EC 2.4.2.-, 4.1.3.-, 4.3.2.10
   2 L-Glutamate + 4 H+ + 2 D-erythro-imidazol-glycerol-phosphate + 2 AICAR <-> 2 L-Glutamine + 2 phosphoribulosylformimino-AICAR-phosphate  (d0)

4. N-(5'-Phospho-D-ribosylformimino)-5-amino-1- (rxn03175_d0), EC 5.3.1.16
   2 H+ + 2 phosphoribosylformiminoaicar-phosphate <-> 2 phosphoribulosylformimino-AICAR-phosphate  (d0)
   Genes: g86952.t1

5. D-erythro-1-(Imidazol-4-yl)glycerol 3-phosphate hydro-lyase (rxn02473_d0), EC 4.2.1.19
   D-erythro-imidazol-glycerol-phosphate <-> H2O + imidazole acetol-phosphate  (d0)
   Genes: g158425.t1

6. Phosphoribosyl-ATP pyrophosphohydrolase (rxn02834_d0), EC 3.6.1.31
   H2O + Phosphoribosyl-ATP <-> PPi + 2 H+ + Phosphoribosyl-AMP  (d0)

7. 1-(5-phospho-D-ribosyl)-AMP 1,6-hydrolase (rxn02835_d0), EC 3.5.4.19
   H2O + Phosphoribosyl-AMP <-> phosphoribosylformiminoaicar-phosphate  (d0)

8. HISTIDPHOS-RXN (rxn27927_d0), EC 3.1.3.15
   H2O + L-histidinol-phosphate <-> Phosphate + L-Histidinol  (d0)
   Genes: g177775.t1 or g24350.t1

9. L-Histidinol:NAD+ oxidoreductase (rxn02159_d0), EC 1.1.1.23
   NAD + L-Histidinol <-> NADH + H+ + L-Histidinal  (d0)
   Genes: HDH [g32029.t1] or HDH [g32031.t1]

10. L-Histidinal:NAD+ oxidoreductase (rxn00863_d0), EC 1.1.1.23
   H2O + NAD + L-Histidinal <-> NADH + 2 H+ + L-Histidine  (d0)
   Genes: HDH [g32029.t1] or HDH [g32031.t1]

Genes: HDH, HPA1, g158425.t1, g86952.t1, g177775.t1, g24350.t1